Toluene degradation in Kribbella flavida (strain DSM 17836 / JCM 10339 / NBRC 14399)
Subsystem of Path2Models BMID000000140666, a genome-scale metabolic model of Kribbella flavida (strain DSM 17836 / JCM 10339 / NBRC 14399). It holds 5 reactions and 12 genes.
The model assigns no subsystems; reactions are grouped by the KEGG pathway of their KEGG reaction, so a group may be only a fragment of its pathway. Arrows are two-way because the pipeline did not curate directions.

1. toluene,NADH:oxygen oxidoreductase (1,2-hydroxylating) (MNXR7592_i), EC 1.14.12.11
   H(+) + NADH(2-) + dioxygen + toluene <-> toluene-cis-1,2-dihydrodiol + NAD(+)  (intracellular)
   Genes: Kfla_3280

2. dienelactone hydrolase (MNXR58015_i), EC 3.1.1.45
   H2O + 3-Chloro-2-methyldienelactone <-> H(+) + 3-chloro-2-methyl-maleylacetate  (intracellular)
   Genes: Kfla_3733 or Kfla_6971

3. dienelactone hydrolase (MNXR10797_i), EC 3.1.1.-, 3.1.1.45
   H2O + 2-chloro-5-methyl-dienelactone <-> H(+) + 2-chloro-5-methyl-maleylacetate  (intracellular)
   Genes: Kfla_3733 or Kfla_6971

4. R09226 (MNXR18706_i), EC 3.1.1.-, 3.1.1.24
   H2O + 4-methyl-3-oxoadipate-enol-lactone <-> H(+) + 4-methyl-3-oxoadipate  (intracellular)
   Genes: MetaCyc_GI0F_2333_MONOMER

5. R05599 (MNXR16220_i), EC 4.2.1.-
   H2O + (E)-2-benzylidenesuccinyl-CoA(5-) <-> 2-carboxymethyl-3-hydroxyphenylpropionyl-CoA  (intracellular)
   Genes: MetaCyc_GI0F_2852_MONOMER or MetaCyc_GI0F_3334_MONOMER or MetaCyc_GI0F_3624_MONOMER or MetaCyc_GI0F_4167_MONOMER or MetaCyc_GI0F_4168_MONOMER or MetaCyc_GI0F_4170_MONOMER or MetaCyc_GI0F_4972_MONOMER or MetaCyc_GI0F_5552_MONOMER